iFF708 (Sophlechim/Modelagem-in-silico-de-plataformas-microbianas-em-escala-gen-mica): genome-scale metabolic model of Saccharomyces cerevisiae S288C
File S_Cerevis_PKDupla copy.xml in the GitHub repository Sophlechim/Modelagem-in-silico-de-plataformas-microbianas-em-escala-gen-mica.

The model has 1388 reactions, 907 metabolites and 619 genes. Metabolites by compartment: cytosol 522, mitochondrion 163, extracellular space 116, boundary 106.

Subsystems (reactions, genes):
- Transport, extracellular: 282, 75
- Exchange reactions: 211, 0
- Salvage pathways: 66, 18
- Transport, mitochondrial: 60, 14
- Phenylalanine, tyrosine, and tryptophan biosynthesis (aromatic amino acids): 52, 28
- Phospholipid biosynthesis: 38, 28
- Glycolysis / Gluconeogenesis: 36, 22
- Pyrimidine metabolism: 35, 24
- Purine metabolism: 34, 23
- Sterol biosynthesis: 31, 21
- Glycine, serine, and threonine metabolism: 23, 19
- Glutamate metabolism (aminosugars metabolism): 21, 16
- Pentose phosphate pathway: 21, 16
- Galactose metabolism: 20, 12
- Arginine metabolism: 20, 18
- Pyruvate metabolism: 19, 17
- Oxidative phosphorylation: 19, 16
- Pantothenate and CoA metabolism: 18, 9
- Sphingoglycolipid metabolism: 18, 14
- Folate metabolism: 18, 9
- Thiamine (vitamin B1) metabolism: 16, 5
- Branched chain amino acid metabolism (valine, leucine, and isoleucine): 15, 8
- Glycoprotein metabolism: 15, 15
- Citrate cycle (TCA cycle): 15, 12
- NAD biosynthesis: 14, 8
- Cytosolic fatty acid synthesis: 14, 4
- Quinone biosynthesis: 14, 12
- Nicotinic acid synthesis from TRP: 13, 9
- Methionine metabolism: 12, 9
- tRNA synthesis: 11, 11
- Riboflavin metabolism: 11, 6
- Pyridoxine (vitamin B6) metabolism: 11, 3
- Mitochondrial type II fatty acid synthase: 11, 4
- Alanine and aspartate metabolism: 10, 10
- Cysteine metabolism: 10, 9
- Histidine biosynthesis: 10, 10
- Histidine metabolism: 9, 7
- Proline biosynthesis: 9, 4
- Porphyrin metabolism: 9, 9
- Lysine metabolism: 9, 5
- One carbon pool by folate: 9, 5
- Anaplerotic reactions: 9, 9
- Glutathione metabolism: 7, 7
- Glycerol metabolism (glycerolipid metabolism): 7, 6
- Fructose and mannose metabolism: 7, 6
- Trehalose metabolism: 7, 7
- Starch and sucrose metabolism: 7, 7
- Fatty acid biosynthesis: 6, 5
- Reactions with no subsystem: 6, 0
- Fatty acid degradation: 5, 3
- Metabolism of other sugars: 4, 3
- Asparagine metabolism: 4, 4
- Aminosugars metabolism: 4, 4
- Glycogen metabolism: 4, 4
- Glyoxalate and dicarboxylate metabolism: 3, 3
- Methane metabolism: 3, 3
- Nitrogen metabolism: 3, 2
- Proteins, peptides and amino acids metabolism: 3, 3
- Beta-alanine metabolism: 2, 1
- Arabinose metabolism: 2, 1
- Cyanoamino acid metabolism: 2, 1
- Glycerol phosphate shuttle: 2, 0
- Other: 1, 0
- Exchange and demand reactions: 1, 0

Biomass reaction Biomass production: 0.0036 dTMP_C10H15N2O8P + 0.0017 phosphatidylserine_C8H12NO10PR2 + 0.0507 L-methionine_C5H11NO2S + 0.1647 L-proline_C5H9NO2 + 0.1339 L-phenylalanine_C9H11NO2 + 0.1854 L-serine_C3H7NO3 + 0.8079 mannan_C6H10O5 + 0.0015 zymosterol_C27H44O + 0.1017 L-asparagine_C4H8N2O3 + 0.046 AMP_C10H14N5O7P + 0.2975 L-aspartate_C4H7NO4 + 0.0066 L-cysteine_C3H7NO2S + 0.006 phosphatidylcholines_C10H19NO8PR2 + 0.0234 alpha,alpha-trehalose_C12H22O11 + 0.046 GMP_C10H14N5O8P + 0.0045 phosphatidylethanolamines_C7H12NO8PR2 + 0.0006 phosphatidate_C5H7O8PR2 + 0.1927 L-isoleucine_C6H13NO2 + 0.0007 ergosterol_C28H44O + 0.0053 1-phosphatidyl-1D-myo-inositols_C11H17O13PR2 + 0.2964 L-leucine_C6H13NO2 + 0.1914 L-threonine_C4H9NO3 + 0.0284 L-tryptophan_C11H12N2O2 + 0.0036 dAMP_C10H14N5O6P + 0.2646 L-valine_C5H11NO2 + 0.2862 L-lysine_C6H14N2O2 + 0.0599 UMP_C9H13N2O9P + 1.1348 1,3-beta-D-glucan + 0.0024 dGMP_C10H14N5O7P + 0.3018 L-glutamate_C5H9NO4 + 0.0066 triglycerides_C6H5O6R3 + 0.02 sulfate_H2O4S + 0.102 L-tyrosine_C9H11NO3 + 0.4588 L-alanine_C3H7NO2 + 59.276 ATP_C10H16N5O13P3 + 0.1054 L-glutamine_C5H10N2O3 + 0.0447 CMP_C9H14N3O8P + 0.5185 glycogen_C24H42O21 + 0.0024 dCMP_C9H14N3O7P + 0.2904 glycine_C2H5NO2 + 0.0663 L-histidine_C6H9N3O2 + 0.1607 L-arginine_C6H14N4O2 => 59.305 phosphate_H3O4P + biomass + 59.276 ADP_C10H15N5O10P2